Organism: Bos taurus
Category: Metabolite Pathway / Metabolic
Propagated by homology from SMP0033371

Description
A triglyceride (TG, triacylglycerol, TAG, or triacylglyceride) is an ester derived from glycerol and three fatty acids. Triglycerides are the main constituents of body fat in humans and other animals, as well as vegetable fat. They are also present in the blood to enable the bidirectional transference of adipose fat and blood glucose from the liver, and are a major component of human skin oils. (Wikipedia) De novo biosynthesis of triglycerides is also known as the phosphatidic acid pathway, and it is mainly associated with the liver and adipose tissue. All membrane-localized enzymes are coloured dark green in the image. First, dihydroxyacetone phosphate (or glycerone phosphate) from glycolysis is used by the cytosolic enzyme glycerol-3-phosphate dehydrogenase [NAD(+)] to synthesize sn-glycerol 3-phosphate. Second, the mitochondrial outer membrane enzyme glycerol-3-phosphate acyltransferase esterifies an acyl-group to the sn-1 position of sn-glycerol 3-phosphate to form 1-acyl-sn-glycerol 3-phosphate (lysophosphatidic acid or LPA). The next three steps are localized to the endoplasmic reticulum membrane. The enzyme 1-acyl-sn-glycerol-3-phosphate acyltransferase converts LPA into phosphatidic acid (1,2-diacyl-sn-glycerol 3-phosphate) by esterifying an acyl-group to the sn-2 position of the glycerol backbone. Next, magnesium-dependent phosphatidate phosphatase catalyzes the conversion of phosphatidic acid into diacylglycerol. Last, the enzyme diacylglycerol O-acyltransferase synthesizes triacylglycerol from diacylglycerol and a fatty acyl-CoA.

Reactions among these elements
1. Dihydroxyacetone phosphate + NADH => Glycerol 3-phosphate + NAD; catalyst: Glycerol-3-phosphate dehydrogenase [NAD(+)], cytoplasmic (GPD1)
2. γ-Linolenoyl-CoA + Glycerol 3-phosphate => Coenzyme A + LysoPA(18:3(6Z,9Z,12Z)/0:0); catalyst: Glycerol-3-phosphate acyltransferase (GNPAT)
3. LysoPA(18:3(6Z,9Z,12Z)/0:0) + Clupanodonoyl-CoA => Coenzyme A + PA(18:3(6Z,9Z,12Z)/22:5(7Z,10Z,13Z,16Z,19Z)); catalyst: 1-Acyl-sn-glycerol-3-phosphate acyltransferase (AGPAT1)
4. PA(18:3(6Z,9Z,12Z)/22:5(7Z,10Z,13Z,16Z,19Z)) + Water => DG(18:3(6Z,9Z,12Z)/22:5(7Z,10Z,13Z,16Z,19Z)/0:0) + Phosphate; catalyst: Phosphatidate phosphatase
5. DG(18:3(6Z,9Z,12Z)/22:5(7Z,10Z,13Z,16Z,19Z)/0:0) + Eicosadienoyl-CoA => TG(18:3(6Z,9Z,12Z)/22:5(7Z,10Z,13Z,16Z,19Z)/20:2(11Z,14Z)) + Coenzyme A; catalyst: Diacylglycerol O-acyltransferase

Proteins
Glycerol-3-phosphate dehydrogenase [NAD(+)], cytoplasmic (GPD1, Q5EA88)

Metabolites
Clupanodonoyl-CoA; Coenzyme A; DG(18:3(6Z,9Z,12Z)/22:5(7Z,10Z,13Z,16Z,19Z)/0:0); Dihydroxyacetone phosphate; Eicosadienoyl-CoA; Glycerol 3-phosphate; Hydrogen Ion; LysoPA(18:3(6Z,9Z,12Z)/0:0); NAD; NADH; PA(18:3(6Z,9Z,12Z)/22:5(7Z,10Z,13Z,16Z,19Z)); Phosphate; TG(18:3(6Z,9Z,12Z)/22:5(7Z,10Z,13Z,16Z,19Z)/20:2(11Z,14Z)); Water; γ-Linolenoyl-CoA

References
PMID 16305752, PMID 16276094, PMID 11860120, PMID 19393038, PMID 11827942, PMID 12077321

Pathway: De Novo Triacylglycerol Biosynthesis TG(18:3(6Z,9Z,12Z)/22:5(7Z,10Z,13Z,16Z,19Z)/20:2(11Z,14Z)) (SMP0159609, PW161278)